MEintmetabat1363Balanced (celawson87/reverseEcology): Isoleucine degradation|Acetyl-CoA fermentation to Butyrate|Valine degradation|n-Phenylalkanoic acid degradation|Polyhydroxybutyrate metabolism
Organism: an organism or community that the file does not name
10 reactions and 1 gene.

1. (2S,3S)-3-hydroxy-2-methylbutanoyl-CoA:NAD+ oxidoreductase, EC 1.1.1.35, 1.1.1.178
   NAD + 2-methyl-3-hydroxy-butyryl-CoA <=> H+ + NADH + 2-Methylacetoacetyl-CoA  (cytoplasm)
   Genes: unknown gene and kb|g.236098.CDS.174

2. (S)-3-hydroxyacyl-CoA:NAD+ oxidoreductase, EC 1.1.1.35
   NAD + (3S)-3-Hydroxyadipyl-CoA <=> H+ + NADH + 3-Oxoadipyl-CoA  (cytoplasm)
   Genes: unknown gene and kb|g.236098.CDS.174

3. (S)-Hydroxydecanoyl-CoA:NAD+ oxidoreductase, EC 1.1.1.35, 1.1.1.211
   NAD + (S)-Hydroxydecanoyl-CoA <=> H+ + NADH + 3-Oxodecanoyl-CoA  (cytoplasm)
   Genes: unknown gene and kb|g.236098.CDS.174

4. (S)-3-Hydroxybutanoyl-CoA:NAD+ oxidoreductase, EC 1.1.1.35, 1.1.1.211
   NAD + (S)-3-Hydroxybutyryl-CoA <=> H+ + NADH + Acetoacetyl-CoA  (cytoplasm)
   Genes: unknown gene and kb|g.236098.CDS.174

5. (S)-3-Hydroxyhexadecanoyl-CoA:NAD+ oxidoreductase, EC 1.1.1.35, 1.1.1.211
   NAD + (S)-3-Hydroxyhexadecanoyl-CoA <=> H+ + NADH + 3-Oxopalmitoyl-CoA  (cytoplasm)
   Genes: unknown gene and kb|g.236098.CDS.174

6. (S)-Hydroxyoctanoyl-CoA:NAD+ oxidoreductase, EC 1.1.1.35, 1.1.1.211
   NAD + (S)-Hydroxyoctanoyl-CoA <=> H+ + NADH + 3-Oxooctanoyl-CoA  (cytoplasm)
   Genes: unknown gene and kb|g.236098.CDS.174

7. (S)-3-Hydroxydodecanoyl-CoA:NAD+ oxidoreductase, EC 1.1.1.35, 1.1.1.211
   NAD + (S)-3-Hydroxydodecanoyl-CoA <=> H+ + NADH + 3-Oxododecanoyl-CoA  (cytoplasm)
   Genes: unknown gene and kb|g.236098.CDS.174

8. 3-Hydroxy-2-methylpropanoate:NAD+ oxidoreductase, EC 1.1.1.31, 1.1.1.35
   NAD + 3-Hydroxyisobutyrate <=> H+ + NADH + 3-Oxo-2-methylpropanoate  (cytoplasm)
   Genes: kb|g.236098.CDS.174

9. (S)-Hydroxyhexanoyl-CoA:NAD+ oxidoreductase, EC 1.1.1.35, 1.1.1.211
   NAD + (S)-Hydroxyhexanoyl-CoA <=> H+ + NADH + 3-Oxohexanoyl-CoA  (cytoplasm)
   Genes: unknown gene and kb|g.236098.CDS.174

10. (S)-3-Hydroxytetradecanoyl-CoA:NAD+ oxidoreductase, EC 1.1.1.35, 1.1.1.211
   NAD + (S)-3-Hydroxytetradecanoyl-CoA <=> H+ + NADH + 3-Oxotetradecanoyl-CoA  (cytoplasm)
   Genes: unknown gene and kb|g.236098.CDS.174